Pathway: Sulfur cycle - Enterobacter hormaechei NCTC 9394
KEGG pathway eclo01320
Organism: Enterobacter hormaechei NCTC 9394 (Prokaryotes > Bacteria > Enterobacteria > Enterobacter)
Genes are placed on KEGG's reference pathway by orthology. The organism may not use every step.
Class: Pathway map

## Assimilatory sulfate reduction, sulfate => H2S (module M00176, complete in this genome)
(1) Sulfate => Adenylyl sulfate. ATP + Sulfate <=> Diphosphate + Adenylyl sulfate (R00529, EC 2.7.7.4). Catalysed by sulfate adenylyltransferase subunit 1: ENC_30060; sulfate adenylyltransferase subunit 2: ENC_30070.
(2) Adenylyl sulfate => 3'-Phosphoadenylyl sulfate. ATP + Adenylyl sulfate <=> ADP + 3'-Phosphoadenylyl sulfate (R00509, EC 2.7.1.25). Catalysed by adenylylsulfate kinase: ENC_30050.
(3) 3'-Phosphoadenylyl sulfate => Sulfite. Thioredoxin + 3'-Phosphoadenylyl sulfate <=> Thioredoxin disulfide + Sulfite + Adenosine 3',5'-bisphosphate (R02021, EC 1.8.4.8). Catalysed by phosphoadenosine phosphosulfate reductase: ENC_30100.
(4) Sulfite => Hydrogen sulfide. Hydrogen sulfide + 3 NADP+ + 3 H2O <=> Sulfite + 3 NADPH + 3 H+ (R00858, EC 1.8.1.2). Catalysed by sulfite reductase (NADPH) flavoprotein alpha-component: ENC_30120; sulfite reductase (NADPH) hemoprotein beta-component: ENC_30110.

## Further reactions
  Hydrogen sulfide => L-Cysteine. O-Acetyl-L-serine + Hydrogen sulfide <=> L-Cysteine + Acetate (R00897, EC 2.5.1.47). Catalysed by cysteine synthase: ENC_38400.

## Modules complete in this genome
  Cysteine biosynthesis, serine => cysteine (M00021)
  Assimilatory sulfate reduction, sulfate => H2S (M00176)
